One subsystem of filtered-Reactions.tbl (DriesClose/Validation-PaRMMoSaHN), a genome-scale metabolic model of an organism or community that the file does not name: 3 reactions and 5 genes.

1. oxaloacetate carboxy-lyase (pyruvate-forming), EC 1.1.1.40
   H+ + Oxaloacetate -> CO2 + Pyruvate  (cytosol)
   Genes: NOEMGP_03755 or NOEMGP_09870 or NOEMGP_18310 or NOEMGP_00400

2. D-4-Hydroxy-2-oxoglutarate glyoxylate-lyase, EC 4.1.1.112, 4.1.1.3, 7.2.4.2
   (2R)-2-hydroxy-4-oxopentanedioate <-> Pyruvate + Glyoxalate  (cytosol)
   Genes: NOEMGP_03755 or NOEMGP_09870 or NOEMGP_18310 or NOEMGP_12775

3. methyloxaloacetate carboxy-lyase (2-oxobutanoate-forming), EC 4.1.1.112, 4.1.1.3, 7.2.4.2
   H+ + Methyloxaloacetate -> CO2 + 2-Oxobutyrate  (cytosol)
   Genes: NOEMGP_03755 or NOEMGP_09870 or NOEMGP_18310

Genes: NOEMGP_03755, NOEMGP_09870, NOEMGP_18310, NOEMGP_00400, NOEMGP_12775

Subsystem: methylgallate degradation